Path2Models BMID000000140706: Amino sugar and nucleotide sugar metabolism
Organism: Uncultured methanogenic archaeon RC-I
18 reactions and 23 genes.
The model assigns no subsystems; reactions are grouped by the KEGG pathway of their KEGG reaction, so a group may be only a fragment of its pathway. Arrows are two-way because the pipeline did not curate directions.

1. UDP-glucose:NAD+ 6-oxidoreductase (MNXR24865_i), EC 1.1.1.22
   H2O + UDP-D-glucose(2-) + 2 NAD(+) ⇌ 3 H(+) + 2 NADH(2-) + UDP-alpha-D-glucuronate(3-)  (intracellular)
   Genes: RCI_RS03895 [RCIX2404] or MetaCyc_GH5P_650_MONOMER

2. GDP-mannose 4,6-hydro-lyase (GDP-4-dehydro-6-deoxy-D-mannose-forming) (MNXR2783_i), EC 4.2.1.47
   H2O + GDP-4-dehydro-6-deoxy-alpha-D-mannose(2-) ⇌ GDP-alpha-D-mannose  (intracellular)
   Genes: gmd [RCIX204] or MetaCyc_GH5P_2330_MONOMER

3. GTP:alpha-D-mannose-1-phosphate guanylyltransferase (MNXR3412_i), EC 2.7.7.13
   H(+) + GTP + alpha-D-mannose 1-phosphate(2-) ⇌ diphosphate(3-) + GDP-alpha-D-mannose  (intracellular)
   Genes: RCI_RS12110 [RCIX300] or MetaCyc_GH5P_2256_MONOMER

4. GDP:D-mannose-1-phosphate guanylyltransferase (MNXR55693_i), EC 2.7.7.22
   H(+) + GDP-alpha-D-mannose + phosphate ⇌ H(+) + GDP(2-) + alpha-D-mannose 1-phosphate(2-)  (intracellular)
   Genes: RCI_RS12110 [RCIX300]

5. D-mannose 6-phosphate 1,6-phosphomutase (MNXR4351_i), EC 5.4.2.8
   alpha-D-mannose 1-phosphate(2-) ⇌ D-mannopyranose 6-phosphate(2-)  (intracellular)
   Genes: glmM [RCIX2409] or MetaCyc_GH5P_644_MONOMER

6. D-mannose-6-phosphate aldose-ketose-isomerase (MNXR35641_i), EC 5.3.1.8
   beta-D-fructofuranose 6-phosphate(2-) ⇌ D-mannopyranose 6-phosphate(2-)  (intracellular)

7. UTP:N-acetyl-alpha-D-glucosamine-1-phosphate uridylyltransferase (MNXR5200_i), EC 2.7.7.23
   H(+) + diphosphate(3-) + UDP-N-acetyl-alpha-D-glucosamine(2-) ⇌ H(+) + UTP (3-) + N-acetyl-alpha-D-glucosamine 1-phosphate(2-)  (intracellular)
   Genes: glmU [RCIX1438]

8. Acetyl-CoA:D-glucosamine-1-phosphate N-acetyltransferase (MNXR2417_i), EC 2.3.1.157
   H(+) + CoA + N-acetyl-alpha-D-glucosamine 1-phosphate(2-) ⇌ acetyl-CoA(4-) + alpha-D-glucosamine 1-phosphate(1-)  (intracellular)
   Genes: glmU [RCIX1438]

9. D-Glucosamine 1-phosphate 1,6-phosphomutase (MNXR4183_i), EC 5.4.2.10, 5.4.2.2
   alpha-D-glucosamine 1-phosphate(1-) ⇌ 2-ammonio-2-deoxy-D-glucopyranose 6-phosphate(1-)  (intracellular)
   Genes: glmM [RCIX1437]

10. L-glutamine:D-fructose-6-phosphate isomerase (deaminating) (MNXR37162_i), EC 2.6.1.16
   L-glutamine zwitterion + beta-D-fructofuranose 6-phosphate(2-) ⇌ 2-ammonio-2-deoxy-D-glucopyranose 6-phosphate(1-) + L-glutamate  (intracellular)
   Genes: glmS [RCIX1436] or MetaCyc_GH5P_1410_MONOMER

11. D-glucosamine-6-phosphate aminohydrolase (ketol isomerizing) (MNXR37125_i), EC 3.5.99.6
   H2O + 2-ammonio-2-deoxy-D-glucopyranose 6-phosphate(1-) ⇌ NH4(+) + beta-D-fructofuranose 6-phosphate(2-)  (intracellular)
   Genes: glmS [RCIX1436]

12. alpha-D-Glucose 6-phosphate ketol-isomerase (MNXR35757_i), EC 5.3.1.9
   beta-D-fructofuranose 6-phosphate(2-) ⇌ alpha-D-glucose 6-phosphate(2-)  (intracellular)
   Genes: RCI_RS11975 [RCIX333] or MetaCyc_GH5P_2229_MONOMER

13. alpha-D-Glucose 1-phosphate 1,6-phosphomutase (MNXR34277_i), EC 5.4.2.10, 5.4.2.2, 5.4.2.5, 5.4.2.6, 5.4.2.8
   alpha-D-glucose 6-phosphate(2-) ⇌ alpha-D-glucose 1-phosphate(2-)  (intracellular)
   Genes: glmM [RCIX2409] or MetaCyc_GH5P_644_MONOMER or MetaCyc_GH5P_1409_MONOMER

14. UDP-glucose:alpha-D-galactose-1-phosphate uridylyltransferase (MNXR56013_i), EC 2.7.7.12
   alpha-D-galactose 1-phosphate(2-) + UDP-D-glucose(2-) ⇌ alpha-D-glucose 1-phosphate(2-) + UDP-alpha-D-galactose  (intracellular)
   Genes: RCI_RS08100 [RCIX1322]

15. UDP-glucose 4-epimerase (MNXR55998_i), EC 5.1.3.2
   UDP-D-glucose(2-) ⇌ UDP-alpha-D-galactose  (intracellular)
   Genes: RCI_RS14640 [LRC285] or RCI_RS07605 [RCIX1448] or RCI_RS12490 [RCIX205] or MetaCyc_GH5P_1401_MONOMER or MetaCyc_GH5P_2329_MONOMER

16. UTP:alpha-D-galactose-1-phosphate uridylyltransferase (MNXR55540_i), EC 2.7.7.10
   H(+) + diphosphate(3-) + UDP-alpha-D-galactose ⇌ H(+) + UTP (3-) + alpha-D-galactose 1-phosphate(2-)  (intracellular)
   Genes: RCI_RS08100 [RCIX1322] or MetaCyc_GH5P_1499_MONOMER

17. UDP-N-acetyl-D-glucosamine 2-epimerase (MNXR55977_i), EC 3.2.1.-, 3.2.1.183, 5.1.3.14
   H2O + UDP-N-acetyl-alpha-D-glucosamine(2-) ⇌ H(+) + UDP + N-acetyl-alpha-D-mannosamine  (intracellular)
   Genes: wecB [RCIX1930] or MetaCyc_GH5P_1035_MONOMER

18. UDP-N-acetyl-D-glucosamine 2-epimerase (MNXR55976_i), EC 5.1.3.14
   UDP-N-acetyl-alpha-D-glucosamine(2-) ⇌ UDP-N-acetyl-alpha-D-mannosamine  (intracellular)
   Genes: wecB [RCIX1930] or MetaCyc_GH5P_1035_MONOMER